One subsystem of ecModel_batch (SysBioChalmers/EnzymeConstrained_humanModels), a genome-scale metabolic model of Homo sapiens: 103 reactions and 25 genes.

reaction | equation | compartment | EC | gene rule | PMID
(No1) | LacCer pool [cytosol] + UDP-N-acetylglucosamine [cytosol] + 0.00029869 prot_Q9BYG0 [extracellular] => H+ [cytosol] + lc3Cer [cytosol] + UDP [cytosol] | several | - | B3GNT5 | -
(arm) | lc3Cer + UDP-galactose => pmet_HMR_0860 | cytosol | - | B3GALT2 or B3GALT1 or B3GALT5 | -
(No1) | 5.4616e-08 prot_O43825 [extracellular] + pmet_HMR_0860 [cytosol] => H+ [cytosol] + lc4Cer [cytosol] + UDP [cytosol] | several | - | B3GALT2 | -
(arm) | GDP-L-fucose + lc4Cer => pmet_HMR_0864 | cytosol | - | FUT1 or FUT2 | -
(No1) | 2.6558e-08 prot_P19526 [extracellular] + pmet_HMR_0864 [cytosol] => GDP [cytosol] + H+ [cytosol] + IV2Fuc-Lc4Cer [cytosol] | several | - | FUT1 | -
HMR 0867 | IV2Fuc-Lc4Cer + UDP-N-acetyl-D-galactosamine => H+ + type I A glycolipid + UDP | cytosol | 2.4.1.40 | ABO or ENSG00000281879 | -
(arm) | GDP-L-fucose + type I A glycolipid => pmet_HMR_0870 | cytosol | - | FUT5 or FUT6 or FUT3 | -
(No1) | pmet_HMR_0870 [cytosol] + 3.4636e-05 prot_Q11128 [extracellular] => fucacgalfucgalacglcgalgluside heparan sulfate [cytosol] + GDP [cytosol] + H+ [cytosol] | several | - | FUT5 | -
(No2) | pmet_HMR_0870 [cytosol] + 3.4636e-05 prot_P51993 [extracellular] => fucacgalfucgalacglcgalgluside heparan sulfate [cytosol] + GDP [cytosol] + H+ [cytosol] | several | - | FUT6 | -
(No3) | pmet_HMR_0870 [cytosol] + 3.4636e-05 prot_P21217 [extracellular] => fucacgalfucgalacglcgalgluside heparan sulfate [cytosol] + GDP [cytosol] + H+ [cytosol] | several | - | FUT3 | -
(No2) | 0.039683 prot_Q10981 [extracellular] + pmet_HMR_0864 [cytosol] => GDP [cytosol] + H+ [cytosol] + IV2Fuc-Lc4Cer [cytosol] | several | - | FUT2 | -
(No1) | lc4Cer [cytosol] + UDP-galactose [cytosol] + 5.4616e-08 prot_Q8N5D6 [extracellular] => G00038 [cytosol] + UDP [cytosol] | several | - | GBGT1 | -
(arm) | G00038 + GDP-L-fucose => pmet_HMR_0866 | cytosol | - | FUT1 or FUT2 | -
(No1) | 2.6558e-08 prot_P19526 [extracellular] + pmet_HMR_0866 [cytosol] => GDP [cytosol] + type I B glycolipid [cytosol] | several | - | FUT1 | -
(reversible) (arm) | GDP-L-fucose + type I B glycolipid => pmet_HMR_0873_REV | cytosol | - | FUT5 or FUT6 or FUT3 | -
(reversible) (No1) | 3.4636e-05 prot_Q11128 [extracellular] + pmet_HMR_0873_REV [cytosol] => G00040 [cytosol] + GDP [cytosol] + H+ [cytosol] | several | - | FUT5 | -
(arm) | G00040 + GDP + H+ => pmet_HMR_0873 | cytosol | - | FUT5 or FUT6 or FUT3 | -
(No1) | 3.4636e-05 prot_Q11128 [extracellular] + pmet_HMR_0873 [cytosol] => GDP-L-fucose [cytosol] + type I B glycolipid [cytosol] | several | - | FUT5 | -
(arm) | GDP-L-fucose + sialyl-3-paragloboside => pmet_HMR_0878 | cytosol | - | FUT9 or FUT7 or FUT4 | -
(No1) | 0.039683 prot_Q9Y231 [extracellular] + pmet_HMR_0878 [cytosol] => GDP [cytosol] + H+ [cytosol] + IV3NeuAc,III3Fuc-nLc4Cer [cytosol] | several | - | FUT9 | -
(No2) | 0.039683 prot_Q11130 [extracellular] + pmet_HMR_0878 [cytosol] => GDP [cytosol] + H+ [cytosol] + IV3NeuAc,III3Fuc-nLc4Cer [cytosol] | several | - | FUT7 | -
(No3) | 0.039683 prot_P22083 [extracellular] + pmet_HMR_0878 [cytosol] => GDP [cytosol] + H+ [cytosol] + IV3NeuAc,III3Fuc-nLc4Cer [cytosol] | several | - | FUT4 | -
(arm) | GDP-L-fucose + paragloboside => pmet_HMR_0883 | cytosol | - | FUT1 or FUT2 | -
(No1) | 2.6558e-08 prot_P19526 [extracellular] + pmet_HMR_0883 [cytosol] => GDP [cytosol] + IV2Fuc-nLc4Cer [cytosol] | several | - | FUT1 | -
(No2) | 0.039683 prot_Q10981 [extracellular] + pmet_HMR_0883 [cytosol] => GDP [cytosol] + IV2Fuc-nLc4Cer [cytosol] | several | - | FUT2 | -
(arm) | GDP-L-fucose + nLc8Cer => pmet_HMR_0893 | cytosol | - | FUT5 or FUT6 or FUT3 or FUT9 or FUT4 | -
(No1) | 3.4636e-05 prot_Q11128 [extracellular] + pmet_HMR_0893 [cytosol] => G00084 [cytosol] + GDP [cytosol] | several | - | FUT5 | -
(arm) | G00084 + GDP-L-fucose => pmet_HMR_0894 | cytosol | - | FUT5 or FUT6 or FUT3 or FUT9 or FUT4 | -
(No1) | 3.4636e-05 prot_Q11128 [extracellular] + pmet_HMR_0894 [cytosol] => G00085 [cytosol] + GDP [cytosol] | several | - | FUT5 | -
(arm) | G00085 + GDP-L-fucose => pmet_HMR_0895 | cytosol | - | FUT5 or FUT6 or FUT3 or FUT9 or FUT4 | -
(No1) | 3.4636e-05 prot_Q11128 [extracellular] + pmet_HMR_0895 [cytosol] => G00086 [cytosol] + GDP [cytosol] | several | - | FUT5 | -
(No2) | 3.4636e-05 prot_P51993 [extracellular] + pmet_HMR_0895 [cytosol] => G00086 [cytosol] + GDP [cytosol] | several | - | FUT6 | -
(No3) | 3.4636e-05 prot_P21217 [extracellular] + pmet_HMR_0895 [cytosol] => G00086 [cytosol] + GDP [cytosol] | several | - | FUT3 | -
(No4) | 0.039683 prot_Q9Y231 [extracellular] + pmet_HMR_0895 [cytosol] => G00086 [cytosol] + GDP [cytosol] | several | - | FUT9 | -
(No5) | 0.039683 prot_P22083 [extracellular] + pmet_HMR_0895 [cytosol] => G00086 [cytosol] + GDP [cytosol] | several | - | FUT4 | -
(No2) | 3.4636e-05 prot_P51993 [extracellular] + pmet_HMR_0894 [cytosol] => G00085 [cytosol] + GDP [cytosol] | several | - | FUT6 | -
(No3) | 3.4636e-05 prot_P21217 [extracellular] + pmet_HMR_0894 [cytosol] => G00085 [cytosol] + GDP [cytosol] | several | - | FUT3 | -
(No4) | 0.039683 prot_Q9Y231 [extracellular] + pmet_HMR_0894 [cytosol] => G00085 [cytosol] + GDP [cytosol] | several | - | FUT9 | -
(No5) | 0.039683 prot_P22083 [extracellular] + pmet_HMR_0894 [cytosol] => G00085 [cytosol] + GDP [cytosol] | several | - | FUT4 | -
(No2) | 3.4636e-05 prot_P51993 [extracellular] + pmet_HMR_0893 [cytosol] => G00084 [cytosol] + GDP [cytosol] | several | - | FUT6 | -
(No3) | 3.4636e-05 prot_P21217 [extracellular] + pmet_HMR_0893 [cytosol] => G00084 [cytosol] + GDP [cytosol] | several | - | FUT3 | -
(No4) | 0.039683 prot_Q9Y231 [extracellular] + pmet_HMR_0893 [cytosol] => G00084 [cytosol] + GDP [cytosol] | several | - | FUT9 | -
(No5) | 0.039683 prot_P22083 [extracellular] + pmet_HMR_0893 [cytosol] => G00084 [cytosol] + GDP [cytosol] | several | - | FUT4 | -
(arm) | GDP-L-fucose + nLc6Cer => pmet_HMR_0898 | cytosol | - | FUT1 or FUT2 | -
(No1) | 2.6558e-08 prot_P19526 [extracellular] + pmet_HMR_0898 [cytosol] => GDP [cytosol] + H+ [cytosol] + VI2Fuc-nLc6 [cytosol] | several | - | FUT1 | -
(arm) | GDP-L-fucose + VI2Fuc-nLc6 => pmet_HMR_0899 | cytosol | - | FUT5 or FUT6 or FUT3 or FUT9 or FUT4 | -
(No1) | 3.4636e-05 prot_Q11128 [extracellular] + pmet_HMR_0899 [cytosol] => G00081 [cytosol] + GDP [cytosol] | several | - | FUT5 | -
(arm) | G00081 + GDP-L-fucose => pmet_HMR_0900 | cytosol | - | FUT5 or FUT6 or FUT3 or FUT9 or FUT4 | -
(No1) | 3.4636e-05 prot_Q11128 [extracellular] + pmet_HMR_0900 [cytosol] => G00082 [cytosol] + GDP [cytosol] | several | - | FUT5 | -
(No2) | 3.4636e-05 prot_P51993 [extracellular] + pmet_HMR_0900 [cytosol] => G00082 [cytosol] + GDP [cytosol] | several | - | FUT6 | -
(No3) | 3.4636e-05 prot_P21217 [extracellular] + pmet_HMR_0900 [cytosol] => G00082 [cytosol] + GDP [cytosol] | several | - | FUT3 | -
(No4) | 0.039683 prot_Q9Y231 [extracellular] + pmet_HMR_0900 [cytosol] => G00082 [cytosol] + GDP [cytosol] | several | - | FUT9 | -
(No5) | 0.039683 prot_P22083 [extracellular] + pmet_HMR_0900 [cytosol] => G00082 [cytosol] + GDP [cytosol] | several | - | FUT4 | -
(No2) | 3.4636e-05 prot_P51993 [extracellular] + pmet_HMR_0899 [cytosol] => G00081 [cytosol] + GDP [cytosol] | several | - | FUT6 | -
(No3) | 3.4636e-05 prot_P21217 [extracellular] + pmet_HMR_0899 [cytosol] => G00081 [cytosol] + GDP [cytosol] | several | - | FUT3 | -
(No4) | 0.039683 prot_Q9Y231 [extracellular] + pmet_HMR_0899 [cytosol] => G00081 [cytosol] + GDP [cytosol] | several | - | FUT9 | -
(No5) | 0.039683 prot_P22083 [extracellular] + pmet_HMR_0899 [cytosol] => G00081 [cytosol] + GDP [cytosol] | several | - | FUT4 | -
(No2) | 0.039683 prot_Q10981 [extracellular] + pmet_HMR_0898 [cytosol] => GDP [cytosol] + H+ [cytosol] + VI2Fuc-nLc6 [cytosol] | several | - | FUT2 | -
(arm) | GDP-L-fucose + iso-nLc8Cer => pmet_HMR_0908 | cytosol | - | FUT1 or FUT2 | -
(No1) | 2.6558e-08 prot_P19526 [extracellular] + pmet_HMR_0908 [cytosol] => GDP [cytosol] + monofucosyllactoisooctaosylceramide [cytosol] | several | - | FUT1 | -
(arm) | GDP-L-fucose + monofucosyllactoisooctaosylceramide => pmet_HMR_0909 | cytosol | - | FUT1 or FUT2 | -
(No1) | 2.6558e-08 prot_P19526 [extracellular] + pmet_HMR_0909 [cytosol] => G00079 [cytosol] + GDP [cytosol] | several | - | FUT1 | -
(No2) | 0.039683 prot_Q10981 [extracellular] + pmet_HMR_0909 [cytosol] => G00079 [cytosol] + GDP [cytosol] | several | - | FUT2 | -
(No2) | 0.039683 prot_Q10981 [extracellular] + pmet_HMR_0908 [cytosol] => GDP [cytosol] + monofucosyllactoisooctaosylceramide [cytosol] | several | - | FUT2 | -
(arm) | GDP-L-fucose + nLc6Cer => pmet_HMR_0911 | cytosol | - | FUT5 or FUT6 or FUT3 or FUT9 or FUT4 | -
(No1) | 3.4636e-05 prot_Q11128 [extracellular] + pmet_HMR_0911 [cytosol] => GDP [cytosol] + H+ [cytosol] + III3Fuc-nLc6Cer [cytosol] | several | - | FUT5 | -
(No2) | 3.4636e-05 prot_P51993 [extracellular] + pmet_HMR_0911 [cytosol] => GDP [cytosol] + H+ [cytosol] + III3Fuc-nLc6Cer [cytosol] | several | - | FUT6 | -
(No3) | 3.4636e-05 prot_P21217 [extracellular] + pmet_HMR_0911 [cytosol] => GDP [cytosol] + H+ [cytosol] + III3Fuc-nLc6Cer [cytosol] | several | - | FUT3 | -
(No4) | 0.039683 prot_Q9Y231 [extracellular] + pmet_HMR_0911 [cytosol] => GDP [cytosol] + H+ [cytosol] + III3Fuc-nLc6Cer [cytosol] | several | - | FUT9 | -
(No5) | 0.039683 prot_P22083 [extracellular] + pmet_HMR_0911 [cytosol] => GDP [cytosol] + H+ [cytosol] + III3Fuc-nLc6Cer [cytosol] | several | - | FUT4 | -
(No2) | 3.4636e-05 prot_P51993 [extracellular] + pmet_HMR_0873 [cytosol] => GDP-L-fucose [cytosol] + type I B glycolipid [cytosol] | several | - | FUT6 | -
(No3) | 3.4636e-05 prot_P21217 [extracellular] + pmet_HMR_0873 [cytosol] => GDP-L-fucose [cytosol] + type I B glycolipid [cytosol] | several | - | FUT3 | -
(reversible) (No2) | 3.4636e-05 prot_P51993 [extracellular] + pmet_HMR_0873_REV [cytosol] => G00040 [cytosol] + GDP [cytosol] + H+ [cytosol] | several | - | FUT6 | -
(reversible) (No3) | 3.4636e-05 prot_P21217 [extracellular] + pmet_HMR_0873_REV [cytosol] => G00040 [cytosol] + GDP [cytosol] + H+ [cytosol] | several | - | FUT3 | -
(No2) | 0.039683 prot_Q10981 [extracellular] + pmet_HMR_0866 [cytosol] => GDP [cytosol] + type I B glycolipid [cytosol] | several | - | FUT2 | -
(No2) | 5.4616e-08 prot_Q9Y5Z6 [extracellular] + pmet_HMR_0860 [cytosol] => H+ [cytosol] + lc4Cer [cytosol] + UDP [cytosol] | several | - | B3GALT1 | -
(No3) | 5.4616e-08 prot_Q9Y2C3 [extracellular] + pmet_HMR_0860 [cytosol] => H+ [cytosol] + lc4Cer [cytosol] + UDP [cytosol] | several | - | B3GALT5 | -
(arm) | lc3Cer + UDP-galactose => pmet_HMR_0875 | cytosol | - | B4GALT1 or B4GALT2 or B4GALT4 or B4GALT3 | -
(No1) | 5.4616e-08 prot_P15291 [extracellular] + pmet_HMR_0875 [cytosol] => H+ [cytosol] + paragloboside [cytosol] + UDP [cytosol] | several | - | B4GALT1 | -
(No1) | CMP-N-acetylneuraminate [cytosol] + paragloboside [cytosol] + 0.00047081 prot_Q9Y274 [extracellular] => CMP [cytosol] + H+ [cytosol] + sialyl-3-paragloboside [cytosol] | several | - | ST3GAL6 | -
(arm) | paragloboside + UDP-N-acetylglucosamine => pmet_HMR_0889 | cytosol | - | B3GNT2 or B4GAT1 or B3GNT4 or B3GNT3 | -
(No1) | 0.0015694 prot_Q9NY97 [extracellular] + pmet_HMR_0889 [cytosol] => H+ [cytosol] + nLc5Cer [cytosol] + UDP [cytosol] | several | - | B3GNT2 | -
(arm) | nLc5Cer + UDP-galactose => pmet_HMR_0890 | cytosol | - | B4GALT1 or B4GALT2 or B4GALT4 or B4GALT3 | -
(No1) | 5.4616e-08 prot_P15291 [extracellular] + pmet_HMR_0890 [cytosol] => H+ [cytosol] + nLc6Cer [cytosol] + UDP [cytosol] | several | - | B4GALT1 | -
(arm) | nLc6Cer + UDP-N-acetylglucosamine => pmet_HMR_0891 | cytosol | - | B3GNT2 or B4GAT1 or B3GNT4 or B3GNT3 | -
(No1) | 0.0015694 prot_Q9NY97 [extracellular] + pmet_HMR_0891 [cytosol] => H+ [cytosol] + nLc7Cer [cytosol] + UDP [cytosol] | several | - | B3GNT2 | -
(No1) | nLc7Cer [cytosol] + UDP-galactose [cytosol] + 0.0015694 prot_Q9Y2A9 [extracellular] => H+ [cytosol] + nLc8Cer [cytosol] + UDP [cytosol] | several | - | B3GNT3 | -
(No2) | 0.00029869 prot_O43505 [extracellular] + pmet_HMR_0891 [cytosol] => H+ [cytosol] + nLc7Cer [cytosol] + UDP [cytosol] | several | - | B4GAT1 | -
(No3) | 0.0015694 prot_Q9C0J1 [extracellular] + pmet_HMR_0891 [cytosol] => H+ [cytosol] + nLc7Cer [cytosol] + UDP [cytosol] | several | - | B3GNT4 | -
(No4) | 0.0015694 prot_Q9Y2A9 [extracellular] + pmet_HMR_0891 [cytosol] => H+ [cytosol] + nLc7Cer [cytosol] + UDP [cytosol] | several | - | B3GNT3 | -
(No1) | nLc6Cer [cytosol] + UDP-N-acetylglucosamine [cytosol] + 0.003781 prot_Q8N0V5 [extracellular] => G00077 [cytosol] + H+ [cytosol] + UDP [cytosol] | several | - | GCNT2 | -
(No1) | CMP-N-acetylneuraminate [cytosol] + nLc6Cer [cytosol] + 0.00047081 prot_Q9Y274 [extracellular] => CMP [cytosol] + H+ [cytosol] + VI3NeuAc-nLc6Cer [cytosol] | several | - | ST3GAL6 | -
(No2) | 5.4616e-08 prot_O60909 [extracellular] + pmet_HMR_0890 [cytosol] => H+ [cytosol] + nLc6Cer [cytosol] + UDP [cytosol] | several | - | B4GALT2 | -
(No3) | 7.716e-05 prot_O60513 [extracellular] + pmet_HMR_0890 [cytosol] => H+ [cytosol] + nLc6Cer [cytosol] + UDP [cytosol] | several | - | B4GALT4 | -
(No4) | 5.4616e-08 prot_O60512 [extracellular] + pmet_HMR_0890 [cytosol] => H+ [cytosol] + nLc6Cer [cytosol] + UDP [cytosol] | several | - | B4GALT3 | -
(No2) | pmet_HMR_0889 [cytosol] + 0.00029869 prot_O43505 [extracellular] => H+ [cytosol] + nLc5Cer [cytosol] + UDP [cytosol] | several | - | B4GAT1 | -
(No3) | 0.0015694 prot_Q9C0J1 [extracellular] + pmet_HMR_0889 [cytosol] => H+ [cytosol] + nLc5Cer [cytosol] + UDP [cytosol] | several | - | B3GNT4 | -
(No4) | 0.0015694 prot_Q9Y2A9 [extracellular] + pmet_HMR_0889 [cytosol] => H+ [cytosol] + nLc5Cer [cytosol] + UDP [cytosol] | several | - | B3GNT3 | -
(No2) | 5.4616e-08 prot_O60909 [extracellular] + pmet_HMR_0875 [cytosol] => H+ [cytosol] + paragloboside [cytosol] + UDP [cytosol] | several | - | B4GALT2 | -
(No3) | 7.716e-05 prot_O60513 [extracellular] + pmet_HMR_0875 [cytosol] => H+ [cytosol] + paragloboside [cytosol] + UDP [cytosol] | several | - | B4GALT4 | -
(No4) | 5.4616e-08 prot_O60512 [extracellular] + pmet_HMR_0875 [cytosol] => H+ [cytosol] + paragloboside [cytosol] + UDP [cytosol] | several | - | B4GALT3 | -
UDP-Alpha-D-Galactose:Sphingosine 1-Beta-Galactosyltransferase | sphingosine + UDP-galactose => H+ + psychosine + UDP | cytosol | 2.4.1.23 | - | -
(reversible) | H+ + psychosine + UDP => sphingosine + UDP-galactose | cytosol | 2.4.1.23 | - | -

Genes: ABO, ENSG00000281879, B3GNT5, B3GALT2, B3GALT1, B3GALT5, FUT1, FUT2, GBGT1, FUT5, FUT6, FUT3, B4GALT1, B4GALT2, B4GALT4, B4GALT3, ST3GAL6, FUT9, FUT7, FUT4, B3GNT2, B4GAT1, B3GNT4, B3GNT3, GCNT2

Subsystem: Glycosphingolipid biosynthesis-lacto and neolacto series